Pathway: Ubiquinone and other terpenoid-quinone biosynthesis - Bacillus thuringiensis HD-789
KEGG pathway btn00130
Organism: Bacillus thuringiensis HD-789 (Prokaryotes > Bacteria > Bacilli > Bacillus)
Derived from the reference map by orthology, which does not show that the pathway is active here.
Class: Metabolism > Metabolism of cofactors and vitamins

## Menaquinone biosynthesis, chorismate (+ polyprenyl-PP) => menaquinol (module M00116, complete in this genome)
Step 1: Chorismate <=> Isochorismate (R01717, EC 5.4.4.2). Catalysed by isochorismate synthase: BTF1_09030; menaquinone-specific isochorismate synthase: BTF1_22910.
Step 2: Isochorismate => 2-Succinyl-5-enolpyruvyl-6-hydroxy-3-cyclohexene-1-carboxylate. Isochorismate + 2-Oxoglutarate <=> 2-Succinyl-5-enolpyruvyl-6-hydroxy-3-cyclohexene-1-carboxylate + CO2 (R08165, EC 2.2.1.9). Catalysed by 2-succinyl-5-enolpyruvyl-6-hydroxy-3-cyclohexene-1-carboxylate synthase: BTF1_22905.
Step 3: 2-Succinyl-5-enolpyruvyl-6-hydroxy-3-cyclohexene-1-carboxylate => (1R,6R)-6-Hydroxy-2-succinylcyclohexa-2,4-diene-1-carboxylate. 2-Succinyl-5-enolpyruvyl-6-hydroxy-3-cyclohexene-1-carboxylate <=> (1R,6R)-6-Hydroxy-2-succinylcyclohexa-2,4-diene-1-carboxylate + Pyruvate (R08166, EC 4.2.99.20). Catalysed by 2-succinyl-6-hydroxy-2,4-cyclohexadiene-1-carboxylate synthase: BTF1_22900.
Step 4: (1R,6R)-6-Hydroxy-2-succinylcyclohexa-2,4-diene-1-carboxylate => 2-Succinylbenzoate. 2-Succinylbenzoate + H2O <=> (1R,6R)-6-Hydroxy-2-succinylcyclohexa-2,4-diene-1-carboxylate (R04031, EC 4.2.1.113). Catalysed by o-succinylbenzoate synthase: BTF1_22885.
Step 5: 2-Succinylbenzoate => 2-Succinylbenzoyl-CoA. ATP + 2-Succinylbenzoate + CoA <=> AMP + Diphosphate + 2-Succinylbenzoyl-CoA (R04030, EC 6.2.1.26). Catalysed by o-succinylbenzoate---CoA ligase: BTF1_22890.
Step 6: 2-Succinylbenzoyl-CoA <=> 1,4-Dihydroxy-2-naphthoyl-CoA. 2-Succinylbenzoyl-CoA <=> 1,4-Dihydroxy-2-naphthoyl-CoA + H2O (R07263, EC 4.1.3.36). Catalysed by naphthoate synthase: BTF1_22895.
Step 7: 1,4-Dihydroxy-2-naphthoyl-CoA => 1,4-Dihydroxy-2-naphthoate. 1,4-Dihydroxy-2-naphthoyl-CoA + H2O <=> 1,4-Dihydroxy-2-naphthoate + CoA (R07262, EC 3.1.2.28). Catalysed by 1,4-dihydroxy-2-naphthoyl-CoA hydrolase: BTF1_23105.
Step 8: 1,4-Dihydroxy-2-naphthoate + all-trans-Polyprenyl diphosphate => Demethylmenaquinol. all-trans-Polyprenyl diphosphate + 1,4-Dihydroxy-2-naphthoate <=> Demethylmenaquinol + Diphosphate + CO2 (R10757, EC 2.5.1.74). Catalysed by 1,4-dihydroxy-2-naphthoate polyprenyltransferase: BTF1_22915, BTF1_13270.
Step 9: Demethylmenaquinol => Menaquinol. Demethylmenaquinol + S-Adenosyl-L-methionine <=> Menaquinol + S-Adenosyl-L-homocysteine (R09736, EC 2.1.1.163). Catalysed by demethylmenaquinone methyltransferase / 2-methoxy-6-polyprenyl-1,4-benzoquinol methylase: ubiE (BTF1_05270).

## Further reactions
- 2-Methoxy-6-all-trans-polyprenyl-1,4-benzoquinol => 5-Methoxy-2-methyl-3-(all-trans-polyprenyl)benzene-1,4-diol. S-Adenosyl-L-methionine + 2-Methoxy-6-all-trans-polyprenyl-1,4-benzoquinol <=> S-Adenosyl-L-homocysteine + 5-Methoxy-2-methyl-3-(all-trans-polyprenyl)benzene-1,4-diol (R09737, EC 2.1.1.201). Catalysed by demethylmenaquinone methyltransferase / 2-methoxy-6-polyprenyl-1,4-benzoquinol methylase: ubiE.
- Phylloquinone => Phylloquinol. Phylloquinone + NADH + H+ <=> Phylloquinol + NAD+ (R03816, EC 1.6.5.2). Catalysed by NAD(P)H dehydrogenase (quinone): BTF1_13915, BTF1_23345.
- Menaquinone => Menaquinol. Menaquinone + H+ + NADH <=> Menaquinol + NAD+ (R02964, EC 1.6.5.2). Catalysed by NAD(P)H dehydrogenase (quinone): BTF1_13915, BTF1_23345.
- 3-(4-Hydroxyphenyl)pyruvate => Homogentisate. 3-(4-Hydroxyphenyl)pyruvate + Oxygen <=> Homogentisate + CO2 (R02521, EC 1.13.11.27). Catalysed by 4-hydroxyphenylpyruvate dioxygenase: BTF1_27140.
- 2-Polyprenyl-6-methoxy-1,4-benzoquinone + S-Adenosyl-L-methionine <=> 2-Polyprenyl-3-methyl-6-methoxy-1,4-benzoquinone + S-Adenosyl-L-homocysteine (R08774). Catalysed by demethylmenaquinone methyltransferase / 2-methoxy-6-polyprenyl-1,4-benzoquinol methylase: ubiE.

## Modules complete in this genome
- Menaquinone biosynthesis, chorismate (+ polyprenyl-PP) => menaquinol (M00116)
